S67_minglc_871_04-11-2021 (andreas-wagner-uzh/community-assembly-2022): Reactions with no subsystem (part 2 of 3)
Organism: an organism or community that the file does not name
722 reactions.

- 2 Pyruvate + H+ -> CO2 + alac-S in the cytosol. ijo1366_ECOLI_870_ACLS, no gene assigned.
- NADP + 23dhmb <-> NADPH + H+ + alac-S in the cytosol. ijo1366_ECOLI_70_KARA1, no gene assigned.
- L-Alanine + 3mob <-> Pyruvate + L-Valine in the cytosol. Valine-pyruvate aminotransferase, no gene assigned.
- L-Valine + 3mop <-> 3mob + L-Isoleucine in the cytosol. Valine:(S)-3-methyl-2-oxopentanoate aminotransferase, no gene assigned.
- H2O + Acetyl-CoA + 3mob -> CoA + H+ + 3c3hmp in the cytosol. ijo1366_ECOLI_219_IPPS, no gene assigned.
- H2O + 2ippm <-> 3c3hmp in the cytosol. ijo1366_ECOLI_150_IPPMIb, no gene assigned.
- H2O + 3mob + 5-10-Methylenetetrahydrofolate -> Tetrahydrofolate + 2dhp in the cytosol. ijo1366_ECOLI_221_MOHMT, no gene assigned.
- NAD + Glycine + Tetrahydrofolate -> NADH + CO2 + 5-10-Methylenetetrahydrofolate + NH3 in the cytosol. ijo1366_ECOLI_832_GLYCL, no gene assigned.
- NADP + 5-10-Methylenetetrahydrofolate <-> NADPH + methf in the cytosol. ijo1366_ECOLI_1096_MTHFD, no gene assigned.
- L-Serine + Tetrahydrofolate <-> H2O + Glycine + 5-10-Methylenetetrahydrofolate in the cytosol. ijo1366_ECOLI_1146_GHMT2r, no gene assigned.
- ATP + Glycine + 5-Phosphoribosylamine <-> ADP + Phosphate + H+ + gar in the cytosol. ijo1366_ECOLI_506_PRAGSr, no gene assigned.
- 10-Formyltetrahydrofolate + gar <-> H+ + Tetrahydrofolate + fgam in the cytosol. ijo1366_ECOLI_43_GARFT, no gene assigned.
- 10-Formyltetrahydrofolate + aicar <-> Tetrahydrofolate + fprica in the cytosol. ijo1366_ECOLI_42_AICART, no gene assigned.
- NADPH + H+ + dhf <-> NADP + Tetrahydrofolate in the cytosol. ijo1366_ECOLI_691_DHFR, no gene assigned.
- H2O + imp <-> fprica in the cytosol. ijo1366_ECOLI_946_IMPC, no gene assigned.
- H2O + ATP + L-Glutamine + fgam -> ADP + Phosphate + L-Glutamate + H+ + fpram in the cytosol. ijo1366_ECOLI_484_PRFGS, no gene assigned.
- L-Glutamate + 4mop -> 2-Oxoglutarate + L-Leucine in the cytosol. ijo1366_ECOLI_257_LEUTAi, no gene assigned.
- 2-Oxoglutarate + H+ + ichor -> CO2 + 2sephchc in the cytosol. 2-succinyl-5-enolpyruvyl-6-hydroxy-3-cyclohexene-1-carboxylate synthase, no gene assigned.
- 2sephchc -> Pyruvate + 2shchc in the cytosol. ijo1366_R08166, no gene assigned.
- NADP + CoA + 2-Oxoglutarate <-> NADPH + CO2 + H+ + Succinyl-CoA in the cytosol. 2-Oxoglutarate:NADP+ 2-oxidoreductase (CoA-succinylating), no gene assigned.
- ATP + CoA + Succinate <-> ADP + Phosphate + Succinyl-CoA in the cytosol. ijo1366_ECOLI_461_SUCOAS, no gene assigned.
- L-Arginine + Succinyl-CoA -> CoA + H+ + N2-Succinyl-L-arginine in the cytosol. ijo1366_ECOLI_425_AST, no gene assigned.
- Succinyl-CoA + Citramalate <-> Succinate + Citramalyl-CoA in the cytosol. Succinyl-CoA:citramalate CoA-transferase, no gene assigned.
- O2 + 2-Oxoglutarate + thym <-> CO2 + Succinate + 5-Hydroxymethyluracil in the cytosol. Thymine,2-oxoglutarate:oxygen oxidoreductase (7-hydroxylating), no gene assigned.
- 2-Oxoglutarate + acorn <-> L-Glutamate + acg5sa in the cytosol. ijo1366_ECOLI_324_ACOTA, no gene assigned.
- ATP + L-Glutamate + trnaglu -> PPi + AMP + glutrna in the cytosol. ijo1366_ECOLI_504_GLUTRS, no gene assigned.
- L-Glutamate + dtdp4d6dg -> 2-Oxoglutarate + dtdp4addg in the cytosol. ijo1366_ECOLI_713_TDPAGTA, no gene assigned.
- L-Glutamate + ohpb <-> 2-Oxoglutarate + 4-(Phosphonooxy)-threonine in the cytosol. ijo1366_ECOLI_824_OHPBAT, no gene assigned.
- 2-Oxoglutarate + L-Tyrosine <-> L-Glutamate + p-hydroxyphenylpyruvate in the cytosol. ijo1366_ECOLI_376_TYRTA, no gene assigned.
- L-Glutamate + 3php -> 2-Oxoglutarate + pser-L in the cytosol. ijo1366_ECOLI_243_PSERT, no gene assigned.
- PPi + L-Serine <-> Phosphate + pser-L in the cytosol. Pyrophosphate:L-serine O-phosphotransferase, no gene assigned.
- H2O + pser-L -> Phosphate + L-Serine in the cytosol. ijo1366_ECOLI_1011_PSP_L, no gene assigned.
- L-Serine + CDP-1,2-dihexadecanoylglycerol -> CMP + H+ + Phosphatidylserine (dihexadecanoyl, n-C16:0) in the cytosol. ijo1366_ECOLI_601_PSSA160, no gene assigned.
- H+ + Phosphatidylserine (dihexadecanoyl, n-C16:0) -> CO2 + Phosphatidylethanolamine (dihexadecanoyl, n-C16:0) in the cytosol. ijo1366_ECOLI_928_PSD160, no gene assigned.
- L-Serine + indole -> H2O + L-Tryptophan in the cytosol. ijo1366_ECOLI_1059_TRPS2, no gene assigned.
- L-Serine + CDP-1,2-dihexadec-9-enoylglycerol -> CMP + H+ + Phosphatidylserine (dihexadec-9-enoyl, n-C16:1) in the cytosol. ijo1366_ECOLI_598_PSSA161, no gene assigned.
- H+ + Phosphatidylserine (dihexadec-9-enoyl, n-C16:1) -> CO2 + Phosphatidylethanolamine (dihexadec-9enoyl, n-C16:1) in the cytosol. ijo1366_ECOLI_929_PSD161, no gene assigned.
- ATP + L-Glutamate + Putrescine -> ADP + Phosphate + H+ + Gamma-glutamyl-putrescine in the cytosol. ijo1366_ECOLI_503_GGPTRCS, no gene assigned.
- L-Glutamate + imacp -> 2-Oxoglutarate + hisp in the cytosol. ijo1366_ECOLI_823_HSTPT, no gene assigned.
- H2O + hisp -> Phosphate + histd in the cytosol. ijo1366_ECOLI_937_HISTP, no gene assigned.
- 2kmb + L-Glutamate -> 2-Oxoglutarate + L-Methionine in the cytosol. ECOLI_151_UNK3, no gene assigned.
- H2O + ATP + L-Methionine -> Phosphate + PPi + S-Adenosyl-L-methionine in the cytosol. ijo1366_ECOLI_526_METAT, no gene assigned.
- S-Adenosyl-L-methionine + S + dtbt -> L-Methionine + H+ + btn + dad-5 in the cytosol. ECOLI_395_BTS4, no gene assigned.
- H2O + dad-5 -> 5'-deoxyribose + Adenine in the cytosol. ijo1366_ECOLI_663_5DOAN, no gene assigned.
- Phosphate + dad-2 <-> Adenine + deoxyribose-1-phosphate in the cytosol. ijo1366_ECOLI_662_PUNP2, no gene assigned.
- Phosphate + Deoxyuridine <-> ura + deoxyribose-1-phosphate in the cytosol. ijo1366_ECOLI_722_DURIPP, no gene assigned.
- NADH + O2 + H+ + ura -> NAD + Ureidoacrylate peracid in the cytosol. Pyrimidine oxygenase, no gene assigned.
- H2O + Ureidoacrylate peracid -> H+ + cbm + Peroxyaminoacrylate in the cytosol. Peroxyureidoacrylate hydrolase, no gene assigned.
- Phosphate + uri <-> ura + r1p in the cytosol. ijo1366_ECOLI_1122_PYNP2r, no gene assigned.
- Phosphate + xtsn <-> xan + r1p in the cytosol. ijo1366_ECOLI_1123_PUNP7, no gene assigned.
- H2O + NAD + xan -> NADH + H+ + urate in the cytosol. ijo1366_ECOLI_971_XAND, no gene assigned.
- Phosphate + Deoxyguanosine <-> gua + deoxyribose-1-phosphate in the cytosol. ijo1366_ECOLI_683_PUNP4, no gene assigned.
- Phosphate + thymd <-> thym + deoxyribose-1-phosphate in the cytosol. ijo1366_ECOLI_1121_TMDPP, no gene assigned.
- S-Adenosyl-L-methionine + Malonyl-CoA -> S-Adenosyl-homocysteine + Malonyl-CoA methyl ester in the cytosol. Malonyl-CoA methyltransferase, no gene assigned.
- H+ + Malonyl-acyl-carrierprotein- + Malonyl-CoA methyl ester -> CoA + CO2 + 3-Oxo-glutaryl-[acyl-carrier protein] methyl ester in the cytosol. 3-Oxo-glutaryl-[ACP] methyl ester synthase, no gene assigned.
- NADPH + H+ + 3-Oxo-glutaryl-[acyl-carrier protein] methyl ester -> NADP + 3-Hydroxyglutaryl-[acyl-carrier protein] methyl ester in the cytosol. 3-Oxo-glutaryl-[ACP] methyl ester reductase, no gene assigned.
- 3-Hydroxyglutaryl-[acyl-carrier protein] methyl ester -> H2O + Enoylglutaryl-[acyl-carrier protein] methyl ester in the cytosol. 3-Oxo-glutaryl-[ACP] methyl ester dehydratase, no gene assigned.
- NADPH + H+ + Enoylglutaryl-[acyl-carrier protein] methyl ester -> NADP + Glutaryl-[acyl-carrier protein] methyl ester in the cytosol. Enoylglutaryl-[ACP] methyl ester reductase, no gene assigned.
- H+ + Malonyl-acyl-carrierprotein- + Glutaryl-[acyl-carrier protein] methyl ester -> CO2 + ACP + 3-Oxo-pimeloyl-[acyl-carrier protein] methyl ester in the cytosol. 3-Oxo-pimeloyl-[ACP] methyl ester synthase, no gene assigned.
- uacgam + 3hmrsACP <-> ACP + u3aga in the cytosol. ijo1366_ECOLI_206_UAGAAT, no gene assigned.
- Malonyl-CoA + ACP <-> CoA + Malonyl-acyl-carrierprotein- in the cytosol. ijo1366_ECOLI_336_MCOATA, no gene assigned.
- H+ + Malonyl-acyl-carrierprotein- + Cis-dodec-5-enoyl-[acyl-carrier protein] (n-C12:1) -> 3-oxo-cis-myristol-7-eoyl-[acyl-carrier protein] + CO2 + ACP in the cytosol. ijo1366_ECOLI_589_3OAS141, no gene assigned.
- 3-oxo-cis-myristol-7-eoyl-[acyl-carrier protein] + NADPH + H+ -> (R)-3-hydroxy-cis-myristol-7-eoyl-[acyl-carrier protein] + NADP in the cytosol. ijo1366_ECOLI_223_3OAR141, no gene assigned.
- (R)-3-hydroxy-cis-myristol-7-eoyl-[acyl-carrier protein] -> H2O + Trans-3-cis-7-myristoleoyl-[acyl-carrier protein] in the cytosol. ijo1366_ECOLI_190_3HAD141, no gene assigned.
- NADH + H+ + Trans-3-cis-7-myristoleoyl-[acyl-carrier protein] -> NAD + Cis-tetradec-7-enoyl-[acyl-carrier protein] (n-C14:1) in the cytosol. ijo1366_ECOLI_897_EAR141x, no gene assigned.
- H+ + Malonyl-acyl-carrierprotein- + Cis-tetradec-7-enoyl-[acyl-carrier protein] (n-C14:1) -> 3-oxo-cis-palm-9-eoyl-[acyl-carrier protein] + CO2 + ACP in the cytosol. ijo1366_ECOLI_884_3OAS161, no gene assigned.
- 3-oxo-cis-palm-9-eoyl-[acyl-carrier protein] + NADPH + H+ -> (R)-3-hydroxy-cis-palm-9-eoyl-[acyl-carrier protein] + NADP in the cytosol. ijo1366_ECOLI_224_3OAR161, no gene assigned.
- (R)-3-hydroxy-cis-palm-9-eoyl-[acyl-carrier protein] -> H2O + Trans-3-cis-9-palmitoleoyl-[acyl-carrier protein] in the cytosol. ijo1366_ECOLI_191_3HAD161, no gene assigned.
- NADPH + H+ + Trans-3-cis-9-palmitoleoyl-[acyl-carrier protein] -> NADP + Cis-hexadec-9-enoyl-[acyl-carrier protein] (n-C16:1) in the cytosol. ijo1366_ECOLI_911_EAR161y, no gene assigned.
- kdo2lipid4 + Cis-hexadec-9-enoyl-[acyl-carrier protein] (n-C16:1) -> ACP + KDO(2)-lipid IV(A) with palmitoleoyl in the cytosol. ijo1366_ECOLI_1047_EDTXS3, no gene assigned.
- Glycerol-3-phosphate + Cis-hexadec-9-enoyl-[acyl-carrier protein] (n-C16:1) -> 1-hexadec-9-enoyl-sn-glycerol 3-phosphate + ACP in the cytosol. ijo1366_ECOLI_836_G3PAT161, no gene assigned.
- 1-hexadec-9-enoyl-sn-glycerol 3-phosphate + Cis-hexadec-9-enoyl-[acyl-carrier protein] (n-C16:1) -> ACP + 1,2-dihexadec-9-enoyl-sn-glycerol 3-phosphate in the cytosol. ijo1366_ECOLI_56_AGPAT161, no gene assigned.
- CTP + H+ + 1,2-dihexadec-9-enoyl-sn-glycerol 3-phosphate -> PPi + CDP-1,2-dihexadec-9-enoylglycerol in the cytosol. ijo1366_ECOLI_645_DASYN161, no gene assigned.
- H2O + 1,2-dihexadec-9-enoyl-sn-glycerol 3-phosphate -> 1,2-Diacyl-sn-glycerol (dihexadec-9-enoyl, n-C16:1) + Phosphate in the cytosol. ijo1366_ECOLI_989_PAPA161, no gene assigned.
- H+ + Malonyl-acyl-carrierprotein- + Cis-hexadec-9-enoyl-[acyl-carrier protein] (n-C16:1) -> 3-oxo-cis-vacc-11-enoyl-[acyl-carrier protein] + CO2 + ACP in the cytosol. ijo1366_ECOLI_873_3OAS181, no gene assigned.
- H+ + Malonyl-acyl-carrierprotein- + ocACP -> CO2 + ACP + 3-oxodecanoyl-acp in the cytosol. ijo1366_ECOLI_882_3OAS100, no gene assigned.
- NADPH + H+ + 3-oxodecanoyl-acp <-> NADP + (R)-3-Hydroxydecanoyl-[acyl-carrier protein] in the cytosol. ijo1366_ECOLI_229_3OAR100, no gene assigned.
- (R)-3-Hydroxydecanoyl-[acyl-carrier protein] -> H2O + tdec2eACP in the cytosol. ijo1366_ECOLI_198_3HAD100, no gene assigned.
- NADPH + H+ + tdec2eACP -> NADP + Decanoyl-ACP in the cytosol. ijo1366_ECOLI_913_EAR100y, no gene assigned.
- H+ + Malonyl-acyl-carrierprotein- + Decanoyl-ACP -> CO2 + ACP + 3oddecACP in the cytosol. ijo1366_ECOLI_667_3OAS120, no gene assigned.
- NADPH + H+ + 3oddecACP <-> NADP + 3hddecACP in the cytosol. ijo1366_ECOLI_228_3OAR120, no gene assigned.
- 3hddecACP -> H2O + tddec2eACP in the cytosol. ijo1366_ECOLI_197_3HAD120, no gene assigned.
- NADH + H+ + tddec2eACP -> NAD + ddcaACP in the cytosol. ijo1366_ECOLI_899_EAR120x, no gene assigned.
- H+ + Malonyl-acyl-carrierprotein- + ddcaACP -> CO2 + ACP + 3omrsACP in the cytosol. ijo1366_ECOLI_677_3OAS140, no gene assigned.
- NADPH + H+ + 3omrsACP <-> NADP + 3hmrsACP in the cytosol. ijo1366_ECOLI_233_3OAR140, no gene assigned.
- 3hmrsACP -> H2O + tmrs2eACP in the cytosol. ijo1366_ECOLI_204_3HAD140, no gene assigned.
- NADPH + H+ + tmrs2eACP -> NADP + myrsACP in the cytosol. ijo1366_ECOLI_915_EAR140y, no gene assigned.
- H+ + Malonyl-acyl-carrierprotein- + myrsACP -> CO2 + ACP + 3opalmACP in the cytosol. ijo1366_ECOLI_881_3OAS160, no gene assigned.
- NADPH + H+ + 3opalmACP <-> NADP + 3hpalmACP in the cytosol. ijo1366_ECOLI_238_3OAR160, no gene assigned.
- 3hpalmACP -> H2O + tpalm2eACP in the cytosol. ijo1366_ECOLI_213_3HAD160, no gene assigned.
- NADH + H+ + tpalm2eACP -> NAD + palmACP in the cytosol. ijo1366_ECOLI_905_EAR160x, no gene assigned.
- Glycerol-3-phosphate + palmACP -> 1-hexadecanoyl-sn-glycerol 3-phosphate + ACP in the cytosol. ijo1366_ECOLI_842_G3PAT160, no gene assigned.
- 1-hexadecanoyl-sn-glycerol 3-phosphate + palmACP -> ACP + 1,2-dihexadecanoyl-sn-glycerol 3-phosphate in the cytosol. ijo1366_ECOLI_57_AGPAT160, no gene assigned.
- CTP + H+ + 1,2-dihexadecanoyl-sn-glycerol 3-phosphate -> PPi + CDP-1,2-dihexadecanoylglycerol in the cytosol. ijo1366_ECOLI_644_DASYN160, no gene assigned.
- myrsACP + kdo2lipid4L -> ACP + lipa in the cytosol. ijo1366_ECOLI_1062_EDTXS2, no gene assigned.
- 1-tetradecanoyl-sn-glycerol 3-phosphate + myrsACP -> ACP + 1,2-ditetradecanoyl-sn-glycerol 3-phosphate in the cytosol. ijo1366_ECOLI_63_AGPAT140, no gene assigned.
- 3hmrsACP + u3hga -> H+ + ACP + u23ga in the cytosol. ijo1366_ECOLI_205_U23GAAT, no gene assigned.
- H2O + u23ga -> 2 H+ + ump + lipidX in the cytosol. ijo1366_ECOLI_1029_USHD, no gene assigned.
- ATP + ump <-> ADP + udp in the cytosol. ijo1366_ECOLI_571_UMPK, no gene assigned.
- u23ga + lipidX -> udp + H+ + lipidAds in the cytosol. ijo1366_ECOLI_1074_LPADSS, no gene assigned.
- ATP + lipidAds -> ADP + H+ + 2,3,2'3'-Tetrakis(beta-hydroxymyristoyl)-D-glucosaminyl-1,6-beta-D-glucosamine 1,4'-bisphosphate in the cytosol. ijo1366_ECOLI_537_TDSK, no gene assigned.
- ckdo + 2,3,2'3'-Tetrakis(beta-hydroxymyristoyl)-D-glucosaminyl-1,6-beta-D-glucosamine 1,4'-bisphosphate -> CMP + H+ + kdolipid4 in the cytosol. ijo1366_ECOLI_627_MOAT, no gene assigned.
- kdolipid4 + ckdo -> CMP + H+ + kdo2lipid4 in the cytosol. ijo1366_ECOLI_626_MOAT2, no gene assigned.
- tdec2eACP <-> Cis-dec-3-enoyl-[acyl-carrier protein] (n-C10:1) in the cytosol. ijo1366_ECOLI_1151_T2DECAI, no gene assigned.
- H+ + Malonyl-acyl-carrierprotein- + Cis-dec-3-enoyl-[acyl-carrier protein] (n-C10:1) -> 3-oxo-cis-dodec-5-enoyl-[acyl-carrier protein] + CO2 + ACP in the cytosol. ijo1366_ECOLI_590_3OAS121, no gene assigned.
- 3-oxo-cis-dodec-5-enoyl-[acyl-carrier protein] + NADPH + H+ -> (R)-3-hydroxy-cis-dodec-5-enoyl-[acyl-carrier protein] + NADP in the cytosol. ijo1366_ECOLI_222_3OAR121, no gene assigned.
- (R)-3-hydroxy-cis-dodec-5-enoyl-[acyl-carrier protein] -> H2O + Trans-3-cis-5-dodecenoyl-[acyl-carrier protein] in the cytosol. ijo1366_ECOLI_188_3HAD121, no gene assigned.
- NADH + H+ + Trans-3-cis-5-dodecenoyl-[acyl-carrier protein] -> NAD + Cis-dodec-5-enoyl-[acyl-carrier protein] (n-C12:1) in the cytosol. ijo1366_ECOLI_896_EAR121x, no gene assigned.
- H+ + Malonyl-acyl-carrierprotein- -> CO2 + Acetyl-ACP in the cytosol. ijo1366_ECOLI_880_MACPD, no gene assigned.
- H+ + Malonyl-acyl-carrierprotein- + Hexanoyl-ACP -> CO2 + ACP + 3-oxooctanoyl-acp in the cytosol. ijo1366_ECOLI_874_3OAS80, no gene assigned.
- NADPH + H+ + 3-oxooctanoyl-acp <-> NADP + 3hoctACP in the cytosol. ijo1366_ECOLI_235_3OAR80, no gene assigned.
- 3hoctACP -> H2O + toct2eACP in the cytosol. ijo1366_ECOLI_210_3HAD80, no gene assigned.
- NADH + H+ + toct2eACP -> NAD + ocACP in the cytosol. ijo1366_ECOLI_903_EAR80x, no gene assigned.
- H+ + ocACP -> ACP + Octanoate (protein bound) in the cytosol. Lipoyl(octanoyl) transferase, no gene assigned.
- H+ + Malonyl-acyl-carrierprotein- + Butyryl-ACP -> CO2 + ACP + 3-Oxohexanoyl-[acp] in the cytosol. ijo1366_ECOLI_585_3OAS60, no gene assigned.
- NADPH + H+ + 3-Oxohexanoyl-[acp] <-> NADP + 3hhexACP in the cytosol. ijo1366_ECOLI_232_3OAR60, no gene assigned.
- 3hhexACP -> H2O + thex2eACP in the cytosol. ijo1366_ECOLI_203_3HAD60, no gene assigned.
- NADH + H+ + thex2eACP -> NAD + Hexanoyl-ACP in the cytosol. ijo1366_ECOLI_901_EAR60x, no gene assigned.
- Acetyl-CoA + H+ + Malonyl-acyl-carrierprotein- -> CoA + CO2 + actACP in the cytosol. ijo1366_ECOLI_301_KAS15, no gene assigned.
- NADPH + H+ + actACP <-> NADP + 3haACP in the cytosol. ijo1366_ECOLI_338_3OAR40, no gene assigned.
- 3haACP -> H2O + but2eACP in the cytosol. ijo1366_ECOLI_185_3HAD40, no gene assigned.
- NADH + H+ + but2eACP -> NAD + Butyryl-ACP in the cytosol. ijo1366_ECOLI_583_EAR40x, no gene assigned.
- H2O + u3aga -> Acetate + u3hga in the cytosol. ijo1366_ECOLI_1030_UHGADA, no gene assigned.
- H2O + N-Acetyl-9-O-acetylneuraminate <-> Acetate + acnam in the cytosol. N-Acetyl-9-O-acetylneuraminate 9-O-acetylhydrolase, no gene assigned.
- Acetyl-CoA + Citramalate <-> Acetate + L-Citramalyl-CoA in the cytosol. Acetyl-CoA:citramalate CoA-transferase, no gene assigned.
- ATP + Acetate <-> ADP + actp in the cytosol. ijo1366_ECOLI_286_ACKr, no gene assigned.
- Phosphate + Acetyl-CoA <-> CoA + actp in the cytosol. ijo1366_ECOLI_305_PTAr, no gene assigned.
- NADPH + H+ + 3-Oxo-pimeloyl-[acyl-carrier protein] methyl ester -> NADP + 3-Hydroxypimeloyl-[acyl-carrier protein] methyl ester in the cytosol. 3-Oxo-pimeloyl-[ACP] methyl ester reductase, no gene assigned.
- 3-Hydroxypimeloyl-[acyl-carrier protein] methyl ester -> H2O + Enoylpimeloyl-[acyl-carrier protein] methyl ester in the cytosol. 3-Oxo-pimeloyl-[ACP] methyl ester dehydratase, no gene assigned.
- NADPH + H+ + Enoylpimeloyl-[acyl-carrier protein] methyl ester -> NADP + Pimeloyl-[acyl-carrier protein] methyl ester in the cytosol. Enoylpimeloyl-[ACP] methyl ester reductase, no gene assigned.
- H2O + Pimeloyl-[acyl-carrier protein] methyl ester -> meoh + Pimeloyl-[acyl-carrier protein] in the cytosol. Pimeloyl-[ACP] methyl ester esterase, no gene assigned.
- H2O2 + meoh -> 2 H2O + Formaldehyde in the cytosol. Hydorogen-peroxide:hydrogen-peroxide oxidoreductase, no gene assigned.
- GSH + Formaldehyde <-> Hydroxymethylglutathione in the cytosol. ijo1366_ECOLI_750_FALGTHLs, no gene assigned.
- L-Alanine + Pimeloyl-[acyl-carrier protein] -> CO2 + ACP + 8aonn in the cytosol. 8-amino-7-oxononanoate synthase, no gene assigned.
- L-Alanine + H+ + Pimeloyl-CoA <-> CoA + CO2 + 8aonn in the cytosol. ECOLI_383_AOXSr, no gene assigned.
- S-Adenosyl-L-methionine + 8aonn <-> dann + amob in the cytosol. ijo1366_ECOLI_281_AMAOTr, no gene assigned.
- ATP + CO2 + dann -> ADP + Phosphate + 3 H+ + dtbt in the cytosol. ijo1366_ECOLI_453_DBTS, no gene assigned.
- 2 S-Adenosyl-L-methionine + UroporphyrinogenIII -> 2 S-Adenosyl-homocysteine + H+ + dscl in the cytosol. ijo1366_ECOLI_11_UPP3MT, no gene assigned.
- NAD + dscl -> NADH + H+ + scl in the cytosol. ijo1366_ECOLI_710_SHCHD2, no gene assigned.
- Fe2+ + scl -> 3 H+ + Siroheme in the cytosol. ijo1366_ECOLI_755_SHCHF, no gene assigned.
- ATP + L-Glutamate + NH3 -> ADP + Phosphate + L-Glutamine + H+ in the cytosol. ijo1366_ECOLI_502_GLNS, no gene assigned.
- H2O + ATP + L-Aspartate + L-Glutamine -> PPi + AMP + L-Glutamate + H+ + L-Asparagine in the cytosol. ijo1366_ECOLI_433_ASNS1, no gene assigned.
- ATP + L-Glutamate + dhpt -> ADP + Phosphate + H+ + dhf in the cytosol. ijo1366_ECOLI_471_DHFS, no gene assigned.
- L-Glutamine + D-fructose-6-phosphate -> L-Glutamate + gam6p in the cytosol. ijo1366_ECOLI_734_GF6PTA, no gene assigned.
- gam1p <-> gam6p in the cytosol. ijo1366_ECOLI_795_PGAMT, no gene assigned.
- H2O + ATP + L-Glutamine + UTP -> ADP + Phosphate + L-Glutamate + CTP + 2 H+ in the cytosol. ijo1366_ECOLI_497_CTPS2, no gene assigned.
- CTP + KDO -> PPi + ckdo in the cytosol. ijo1366_ECOLI_650_KDOCT2, no gene assigned.
- ATP + cdp <-> ADP + CTP in the cytosol. ijo1366_ECOLI_451_NDPK3, no gene assigned.
- CTP + H+ + 2me4p -> PPi + 4c2me in the cytosol. ijo1366_ECOLI_156_MEPCT, no gene assigned.
- ATP + 4c2me -> 2-phospho-4-(cytidine 5'-diphospho)-2-C-methyl-D-erythritol + ADP + H+ in the cytosol. ijo1366_ECOLI_252_CDPMEK, no gene assigned.
- 2-phospho-4-(cytidine 5'-diphospho)-2-C-methyl-D-erythritol -> CMP + 2mecdp in the cytosol. ijo1366_ECOLI_171_MECDPS, no gene assigned.
- H+ + 2 flxr + 2mecdp -> H2O + 2 flxso + h2mb4p in the cytosol. 2C-methyl-D-erythritol 2,4 cyclodiphosphate dehydratase, no gene assigned.
- NADPH + H+ + flxso -> NADP + flxr in the cytosol. ECOLI_758_FLDR, no gene assigned.
- ATP + flxr -> H2O + dATP + flxso in the cytosol. ECOLI_485_RNTR1c, no gene assigned.
- fru + dATP <-> D-fructose-6-phosphate + dadp in the cytosol. dATP:D-hexose 6-phosphotransferase, no gene assigned.
- NAD + mnl1p <-> NADH + H+ + D-fructose-6-phosphate in the cytosol. ijo1366_ECOLI_1098_M1PD, no gene assigned.
- D-Xylulose5-phosphate + D-Erythrose4-phosphate <-> D-fructose-6-phosphate + DL-Glyceraldehyde 3-phosphate in the cytosol. ijo1366_ECOLI_728_TKT2, no gene assigned.
- D-glucose-6-phosphate <-> D-fructose-6-phosphate in the cytosol. ijo1366_ECOLI_787_PGI, no gene assigned.
- C00281 + DL-Glyceraldehyde 3-phosphate <-> D-fructose-6-phosphate + D-Erythrose4-phosphate in the cytosol. ECOLI_778_TALA, no gene assigned.
- PPi + D-fructose-6-phosphate <-> Phosphate + D-fructose-1,6-bisphosphate in the cytosol. Pyrophosphate:D-fructose-6-phosphate 1-phosphotransferase, no gene assigned.
- D-fructose-1,6-bisphosphate <-> Glycerone-phosphate + DL-Glyceraldehyde 3-phosphate in the cytosol. ijo1366_ECOLI_753_FBA, no gene assigned.
- s17bp <-> Glycerone-phosphate + D-Erythrose4-phosphate in the cytosol. Sedoheptulose 1,7-bisphosphate D-glyceraldehyde-3-phosphate-lyase, no gene assigned.
- Glycerone-phosphate -> Phosphate + mthgxl in the cytosol. ijo1366_ECOLI_687_MGSA, no gene assigned.
- NADPH + H+ + mthgxl -> NADP + acetol in the cytosol. ijo1366_ECOLI_890_ALR2, no gene assigned.
- H2O + Glycerone-phosphate <-> Phosphate + dha in the cytosol. Glycerone phosphate phosphohydrolase (alkaline optimum), no gene assigned.
- Glycerone-phosphate + iasp -> 2 H2O + Phosphate + quln in the cytosol. ijo1366_ECOLI_688_QULNS, no gene assigned.
- 2 H+ + PRPP + quln -> CO2 + PPi + Nicotinate ribonucleotide in the cytosol. ijo1366_ECOLI_33_NNDPR, no gene assigned.
- ATP + H+ + Nicotinate ribonucleotide <-> PPi + dnad in the cytosol. ijo1366_ECOLI_519_NNATr, no gene assigned.
- ATP + dnad + NH3 -> NAD + PPi + AMP + H+ in the cytosol. ijo1366_ECOLI_472_NADS1, no gene assigned.
- H2O + Phosphoenolpyruvate + D-Erythrose4-phosphate -> Phosphate + 2dda7p in the cytosol. ijo1366_ECOLI_727_DDPA, no gene assigned.
- 2dda7p -> Phosphate + 3dhq in the cytosol. ijo1366_ECOLI_126_DHQS, no gene assigned.
- 3dhq -> H2O + 3dhsk in the cytosol. ijo1366_ECOLI_183_DHQTi, no gene assigned.
- H2O + NAD + D-Erythrose4-phosphate <-> NADH + 2 H+ + 4per in the cytosol. ijo1366_ECOLI_726_E4PD, no gene assigned.
- NAD + 4per <-> NADH + H+ + ohpb in the cytosol. ijo1366_ECOLI_258_PERD, no gene assigned.
- DL-Glyceraldehyde 3-phosphate + s7p <-> D-fructose-6-phosphate + D-Erythrose4-phosphate in the cytosol. Transaldolase, no gene assigned.
- ATP + D-fructose-6-phosphate -> ADP + H+ + D-fructose-1,6-bisphosphate in the cytosol. ijo1366_ECOLI_482_PFK, no gene assigned.
- H2O + D-fructose-1,6-bisphosphate -> Phosphate + D-fructose-6-phosphate in the cytosol. ijo1366_ECOLI_752_FBP, no gene assigned.
- CTP + 2 H+ + 2 flxr -> H2O + dCTP + 2 flxso in the cytosol. Ribonucleoside-triphosphate reductase (CTP) (flavodoxin), no gene assigned.
- ATP + dcdp <-> ADP + dCTP in the cytosol. ijo1366_ECOLI_467_NDPK7, no gene assigned.
- GTP + 2 H+ + 2 flxr -> H2O + dGTP + 2 flxso in the cytosol. Ribonucleoside-triphosphate reductase (GTP) (flavodoxin), no gene assigned.
- H2O + dGTP -> PPi + H+ + dgmp in the cytosol. ijo1366_ECOLI_684_NTPP1, no gene assigned.
- ATP + dgmp <-> ADP + dGDP in the cytosol. ijo1366_ECOLI_470_DGK1, no gene assigned.
- H2O + dgmp -> Phosphate + Deoxyguanosine in the cytosol. ijo1366_ECOLI_682_NTD8, no gene assigned.
- H2O + CTP -> Phosphate + H+ + cdp in the cytosol. ijo1366_ECOLI_648_NTP5, no gene assigned.
- ATP + CMP <-> ADP + cdp in the cytosol. ijo1366_ECOLI_452_CYTK1, no gene assigned.
- cdp + Glutaredoxin (reduced) -> H2O + dcdp + Glutaredoxin (oxidized) in the cytosol. ijo1366_ECOLI_591_RNDR3b, no gene assigned.
- cdp + trdrd -> H2O + trdox + dcdp in the cytosol. ijo1366_ECOLI_592_RNDR3, no gene assigned.
- L-Glutamine + chor -> Pyruvate + L-Glutamate + H+ + anth in the cytosol. ijo1366_ECOLI_621_ANS, no gene assigned.
- anth + PRPP -> PPi + pran in the cytosol. ijo1366_ECOLI_414_ANPRT, no gene assigned.
- pran -> 2cpr5p in the cytosol. ijo1366_ECOLI_1125_PRAIi, no gene assigned.
- H+ + 2cpr5p -> H2O + CO2 + 3ig3p in the cytosol. ijo1366_ECOLI_125_IGPS, no gene assigned.
- L-Glutamine + prlp -> L-Glutamate + H+ + eig3p + aicar in the cytosol. ijo1366_ECOLI_819_IG3PS, no gene assigned.
- eig3p -> H2O + imacp in the cytosol. ijo1366_ECOLI_729_IGPDH, no gene assigned.
- 25aics <-> fum + aicar in the cytosol. ijo1366_ECOLI_73_ADSL2r, no gene assigned.
- argsuc <-> L-Arginine + fum in the cytosol. ijo1366_ECOLI_426_ARGSL, no gene assigned.
- dcamp <-> AMP + fum in the cytosol. ijo1366_ECOLI_671_ADSL1r, no gene assigned.
- L-Aspartate + fum -> Succinate + H+ + iasp in the cytosol. ijo1366_ECOLI_438_ASPO5, no gene assigned.
- H2O + L-Glutamine + PRPP -> PPi + L-Glutamate + 5-Phosphoribosylamine in the cytosol. ijo1366_ECOLI_818_GLUPRT, no gene assigned.
- L-Glutamine + chor -> L-Glutamate + 4adcho in the cytosol. ijo1366_ECOLI_620_ADCS, no gene assigned.
- 4adcho -> Pyruvate + H+ + 4abz in the cytosol. ijo1366_ECOLI_249_ADCL, no gene assigned.
- 4abz <-> CO2 + Aniline in the cytosol. 4-Aminobenzoate carboxy-lyase, no gene assigned.
- NAD + 4-(Phosphonooxy)-threonine + dxyl5p -> 2 H2O + NADH + Phosphate + CO2 + H+ + pdx5p in the cytosol. ijo1366_ECOLI_725_PDX5PS, no gene assigned.
- O2 + pdx5p -> Pyridoxal phosphate + H2O2 in the cytosol. ijo1366_ECOLI_1112_PDX5POi, no gene assigned.
- Pyridoxal phosphate + D-Alanine -> Pyruvate + pyam5p in the cytosol. ijo1366_ECOLI_380_ALATA_D2, no gene assigned.
- Acetyl-CoA + dtdp4addg -> CoA + H+ + DTDP-4-acetamido-4,6-dideoxy-D-galactose in the cytosol. ijo1366_ECOLI_295_TDPADGAT, no gene assigned.
- NADP + Phosphate + acg5sa <-> NADPH + H+ + acg5p in the cytosol. ijo1366_ECOLI_312_AGPR, no gene assigned.
- ATP + fpram -> ADP + Phosphate + 2 H+ + air in the cytosol. ijo1366_ECOLI_488_PRAIS, no gene assigned.
- H2O + NAD + air -> NADH + 2 for + 3 H+ + 4ampm in the cytosol. ijo1366_ECOLI_364_AMPMS2, no gene assigned.
- ATP + 4ampm -> ADP + 2mahmp in the cytosol. ijo1366_ECOLI_251_PMPK, no gene assigned.
- H2O + 2mahmp -> Phosphate + H+ + 4ampm in the cytosol. ijo1366_ECOLI_153_2MAHMP, no gene assigned.
- H+ + 4mpetz + 2mahmp -> PPi + thmmp in the cytosol. ijo1366_ECOLI_152_TMPPP, no gene assigned.
- ATP + thmmp -> ADP + TPP in the cytosol. ijo1366_ECOLI_564_TMPK, no gene assigned.
- glx + L-Kynurenine <-> Glycine + 4-(2-Aminophenyl)-2,4-dioxobutanoate in the cytosol. L-Kynurenine:glyoxylote aminotransferase (cyclizing), no gene assigned.
- D-Threonine <-> Glycine + Acetaldehyde in the cytosol. D-threonine acetaldehyde-lyase (glycine-forming), no gene assigned.
- ATP + L-Alanine + uamr -> ADP + Phosphate + H+ + uama in the cytosol. ijo1366_ECOLI_382_UAMAS, no gene assigned.
- ATP + glu-D + uama -> ADP + Phosphate + H+ + uamag in the cytosol. ijo1366_ECOLI_500_UAMAGS, no gene assigned.
- ATP + 26dap-M + uamag -> ADP + Phosphate + H+ + ugmd in the cytosol. ijo1366_ECOLI_79_UAAGDS, no gene assigned.
- ATP + alaala + ugmd -> ADP + Phosphate + H+ + UDP-N-acetylmuramoyl-L-Ala-D-gamma-Glu-6-carboxy-L-Lys-(D-Ala)2 in the cytosol. ijo1366_ECOLI_386_UGMDDS, no gene assigned.
- Undecaprenylphosphate + UDP-N-acetylmuramoyl-L-Ala-D-gamma-Glu-6-carboxy-L-Lys-(D-Ala)2 -> ump + uagmda in the cytosol. ijo1366_ECOLI_1161_PAPPT3, no gene assigned.
- uacgam + uagmda -> udp + H+ + uaagmda in the cytosol. ijo1366_ECOLI_1156_UAGPT3, no gene assigned.
- NADP + Phosphate + aspsa <-> NADPH + H+ + 4-Phospho-L-aspartate in the cytosol. ijo1366_ECOLI_444_ASAD, no gene assigned.
- ATP + L-Aspartate <-> ADP + 4-Phospho-L-aspartate in the cytosol. ijo1366_ECOLI_436_ASPK, no gene assigned.
- H2O + Tetradecanoyl-phosphate (n-C14:0) -> Phosphate + 2 H+ + ttdca in the cytosol. Acylphosphatase (C14:0), no gene assigned.
- NADPH + H+ + dtdp4d6dm -> NADP + dtdprmn in the cytosol. ijo1366_ECOLI_714_TDPDRR, no gene assigned.
- H2O + stcoa -> CoA + H+ + ocdca in the cytosol. ijo1366_ECOLI_1017_FACOAE180, no gene assigned.
- 2-Acyl-sn-glycero-3-phosphoethanolamine (n-C18:0) + ATP + ocdca -> PPi + AMP + Phosphatidylethanolamine (dioctadecanoyl, n-C18:0) in the cytosol. ijo1366_ECOLI_96_2AGPEAT180, no gene assigned.
- ATP + dump <-> ADP + dudp in the cytosol. ECOLI_478_URIDK2r, no gene assigned.
- ipdp <-> dmpp in the cytosol. ijo1366_ECOLI_1061_IPDDI, no gene assigned.
- ipdp + dmpp -> PPi + Geranyldiphosphate in the cytosol. ijo1366_ECOLI_707_DMATT, no gene assigned.
- ipdp + Geranyldiphosphate -> PPi + Farnesyldiphosphate in the cytosol. ijo1366_ECOLI_853_GRTT, no gene assigned.
- 5 ipdp + Farnesyldiphosphate -> 5 PPi + octdp in the cytosol. ijo1366_ECOLI_767_OCTDPS, no gene assigned.
- 4hbz + octdp -> PPi + 3ophb in the cytosol. ijo1366_ECOLI_255_HBZOPT, no gene assigned.
- H+ + 3ophb -> CO2 + 2-Octaprenylphenol in the cytosol. ijo1366_ECOLI_239_OPHBDC, no gene assigned.
- 3 H2O + 2 ATP + NAD + 2-Octaprenylphenol -> NADH + 2 ADP + 2 Phosphate + 3 H+ + 2-Octaprenyl-6-hydroxyphenol in the cytosol. ijo1366_ECOLI_170_OPHHX3, no gene assigned.
- 8 ipdp + Farnesyldiphosphate -> 8 PPi + udcpdp in the cytosol. Undecaprenyl diphosphate synthase, no gene assigned.
- H2O + udcpdp -> Phosphate + H+ + Undecaprenylphosphate in the cytosol. Undecaprenyl-diphosphatase, no gene assigned.
- 3-(3-hydroxy-phenyl)propionate + NADH + O2 + H+ -> H2O + NAD + dhpppn in the cytosol. ijo1366_ECOLI_214_3HPPPNH, no gene assigned.
- 2amsa <-> CO2 + aacald in the cytosol. rxn04645, no gene assigned.
- H2O + Sfglutth -> GSH + for + H+ in the cytosol. ijo1366_ECOLI_1147_SFGTHi, no gene assigned.
- H2O2 + 2 GSH -> 2 H2O + gthox in the cytosol. ijo1366_R00274, no gene assigned.
- NAD + GSH + lald-D <-> NADH + H+ + lgt-S in the cytosol. (R)-Lactaldehyde:NAD+ oxidoreductase (glutathione-formylating), no gene assigned.
- H2O + lgt-S -> GSH + H+ + lac-D in the cytosol. ijo1366_ECOLI_953_GLYOX, no gene assigned.
- NAD + 3hdcoa -> NADH + H+ + 3odcoa in the cytosol. ECOLI_193_HACD4i, no gene assigned.
- CoA + 3odcoa -> Acetyl-CoA + occoa in the cytosol. ECOLI_226_KAT4, no gene assigned.
- Acetyl-CoA + tdcoa <-> CoA + 3ohdcoa in the cytosol. Acetyl-CoA C-acyltransferase (tetradecanoyl-CoA) (r), no gene assigned.
- Acetyl-CoA + gam1p -> CoA + H+ + acgam1p in the cytosol. ijo1366_ECOLI_296_G1PACT, no gene assigned.
- UTP + H+ + acgam1p -> PPi + uacgam in the cytosol. ijo1366_ECOLI_314_UAGDP, no gene assigned.
- uacgam + Phosphoenolpyruvate -> Phosphate + uaccg in the cytosol. ijo1366_ECOLI_1119_UAGCVT, no gene assigned.
- Acetyl-CoA + acac -> Acetate + aacoa in the cytosol. ijo1366_ECOLI_287_ACACCT, no gene assigned.
- 2 arbtn + Reduced FMN -> 2 Fe2+ + fmn + 2 H+ + 2 Aerobactin minus Fe3 in the cytosol. ECOLI_13_ARBTNR2, no gene assigned.